No description (dengxiao01/model_contorl), a genome-scale metabolic model of Shigella dysenteriae Sd197: subsystems with one or two reactions
The model file names no subsystems; reactions are grouped by the subsystem or pathway that their identifiers have in BiGG, VMH, KEGG or MetaCyc, so a group may be only a fragment of its pathway.

Glutamate metabolism
- L-glutamine + H2O ⇌ NH4(+) + L-glutamate in the generic compartment 1. mnxr100030 (EC 1.4.1.13, 1.4.1.14, 1.4.7.1, 2.4.2.14, 3.5.1.2, 3.5.1.38, 4.3.3.6, 6.3.4.2, 6.3.5.2, 6.3.5.4, 6.3.5.5, 6.3.5.7), encoded by glsA;SDY_1631 or hisH;SDY_2218.

Glutamate metabolism;Glutathione metabolism
- H(+) + ADP + L-gamma-glutamyl-L-cysteine + phosphate ⇌ ATP + L-cysteine + L-glutamate in the generic compartment 1. mnxr100074 (EC 6.3.2.2), encoded by ybdK;SDY_0494 or gshA;SDY_2885.

Glyoxylate Metabolism
- H(+) + glyoxylate + NADPH ⇌ glycolate + NADP(+) in the generic compartment 1. mnxr100332 (EC 1.1.1.21, 1.1.1.26, 1.1.1.79), encoded by ghrA;SDY_1004 or ghrB;SDY_4350.

Citric Acid Cycle
- NADH + H(+) + oxaloacetate ⇌ (S)-malate + NAD(+) in the generic compartment 1. mnxr101439 (EC 1.1.1.27, 1.1.1.299, 1.1.1.37, 1.1.1.82), encoded by mdh;SDY_3412.

Glycolysis/Gluconeogenesis/Entner-Doudoroff pathway
- (2R)-2-phosphoglycerate ⇌ (2R)-3-phosphoglycerate in the generic compartment 1. mnxr102547 (EC 5.4.2.1, 5.4.2.11, 5.4.2.12), encoded by gpmA;SDY_0702 or gpmB;SDY_4656 or gpmI;SDY_4045.

Anaplerotic Reactions
- CO2 + ADP + phosphoenolpyruvate ⇌ ATP + oxaloacetate in the generic compartment 1. mnxr103099 (EC 4.1.1.49), encoded by pckA;SDY_3673.

Nucleotide Metabolism
- H(+) + pyridoxamine 5'-phosphate + ADP ⇌ ATP + pyridoxamine in the generic compartment 1. mnxr103357 (EC 2.7.1.35), encoded by pdxK;SDY_2615.

Glycine and Serine Metabolism
- pyruvate + NH4(+) ⇌ D-serine in the generic compartment 1. mnxr104338 (EC 4.3.1.15, 4.3.1.18), encoded by dsdA;SDY_2561.
- (6R)-5,10-methylene-5,6,7,8-tetrahydrofolate + glycine + H2O ⇌ (6S)-5,6,7,8-tetrahydrofolate + L-serine in the generic compartment 1. mnxr188117 (EC 2.1.2.1), encoded by glyA;SDY_2741.

Cysteine Metabolism
- hydrogen sulfide + 3 NADP(+) + 3 H2O ⇌ 4 H(+) + sulfite + 3 NADPH in the generic compartment 1. mnxr104650 (EC 1.8.1.2, 1.8.2.2), encoded by cysI;SDY_2965 or cysJ;SDY_2966.

Transport
- H(+) [generic compartment 1] + ADP [generic compartment 1] + Zn(2+) [generic compartment 1] + phosphate [generic compartment 1] ⇌ ATP [generic compartment 1] + Zn(2+) [generic compartment 2] + H2O [generic compartment 1]. mnxr105281c1c2 (EC 3.6.3.5, 7.2.2.20), encoded by znuC;SDY_1145.

C5-Branched dibasic acid metabolism
- (2S,3S)-3-methyl-L-aspartate ⇌ L-glutamate in the generic compartment 1. mnxr106441 (EC 5.4.99.1), encoded by glmE;SDY_0674 or glmS;SDY_0676.

Fructose and mannose metabolism
- 2-dehydro-3-deoxy-L-rhamnonate ⇌ pyruvate + (S)-lactaldehyde in the generic compartment 1. mnxr107415 (EC 4.1.2.-, 4.1.2.53), encoded by rhmA;SDY_2440.
- (2R)-2-O-(alpha-D-mannosyl)-glycerate + phosphate ⇌ 2-O-(alpha-D-mannosyl)-3-phospho-D-glycerate + H2O in the generic compartment 1. mnxr149336 (EC 3.1.3.70), encoded by yedP;SDY_1051.

Fatty Acid Degradation
- (3S)-3-hydroxybutanoyl-CoA ⇌ (3R)-3-hydroxybutanoyl-CoA in the generic compartment 1. mnxr108069 (EC 5.1.2.3), encoded by fadB;SDY_3899 or fadJ;SDY_2542.

Ascorbate and aldarate metabolism
- pyruvate + 2-hydroxy-3-oxopropanoate ⇌ 2-dehydro-3-deoxy-D-glucarate in the generic compartment 1. mnxr108070 (EC 4.1.2.20), encoded by garL;SDY_3320.
- 3-dehydro-L-gulonate 6-phosphate ⇌ L-ascorbate 6-phosphate + H2O in the generic compartment 1. mnxr151646 (EC 3.1.1.-), encoded by ulaG;SDY_4361.

Cofactor biosynthesis: Thiamine (B1)
- (S)-S-adenosyl-L-methionine + 5-amino-1-(5-phospho-beta-D-ribosyl)imidazole ⇌ 5'-deoxyadenosine + 4-amino-2-methyl-5-(phosphooxymethyl)pyrimidine + 3 H(+) + formate + CO + L-methionine in the generic compartment 1. mnxr108194 (EC 4.1.99.17), encoded by thiC;SDY_3732.

Lysine biosynthesis
- NADH + (2S,4S)-4-hydroxy-2,3,4,5-tetrahydrodipicolinate + H(+) ⇌ (S)-2,3,4,5-tetrahydrodipicolinate + NAD(+) + H2O in the generic compartment 1. mnxr108727 (EC 1.17.1.8), encoded by dapB;SDY_0053.

Peptidoglycan biosynthesis
- UDP + H(+) + di-trans-octa-cis-undecaprenyl diphospho-[N-acetyl-alpha-D-glucosaminyl-(1->4)]-N-acetyl-alpha-D-muramoyl-L-alanyl-D-glutamyl-meso-2,6-diaminopimeloyl-D-alanyl-D-alanine ⇌ UDP-N-acetyl-alpha-D-glucosamine + di-trans-octa-cis-undecaprenyl diphospho-N-acetyl-alpha-D-muramoyl-L-alanyl-D-glutamyl-meso-2,6-diaminopimeloyl-D-alanyl-D-alanine in the generic compartment 1. mnxr151860 (EC 2.4.1.227), encoded by murG;SDY_0120.
- UMP + di-trans-octa-cis-undecaprenyl diphospho-N-acetyl-alpha-D-muramoyl-L-alanyl-D-glutamyl-meso-2,6-diaminopimeloyl-D-alanyl-D-alanine ⇌ UDP-N-acetyl-alpha-D-muramoyl-L-alanyl-gamma-D-glutamyl-meso-2,6-diaminopimeloyl-D-alanyl-D-alanine + di-trans,octa-cis-undecaprenyl phosphate in the generic compartment 1. mnxr109725 (EC 2.7.8.13), encoded by mraY;SDY_0117.

superpathway of pyridoxal 5'-phosphate biosynthesis and salvage
- NADH + 3-amino-2-oxopropyl phosphate + CO2 ⇌ 4-(phosphooxy)-L-threonine + NAD(+) in the generic compartment 1. mnxr109874 (EC 1.1.1.262), encoded by pdxA;SDY_0077.

Vitamin B6 metabolism
- 3-amino-2-oxopropyl phosphate + 1-deoxy-D-xylulose 5-phosphate ⇌ H(+) + pyridoxine 5'-phosphate + phosphate + 2 H2O in the generic compartment 1. mnxr109875 (EC 2.6.99.2), encoded by pdxJ;SDY_2805.

polymyxin resistance
- 4-deoxy-4-formamido-alpha-L-arabinopyranosyl di-trans,octa-cis-undecaprenyl phosphate + H2O ⇌ 4-amino-4-deoxy-alpha-L-arabinopyranosyl di-trans,octa-cis-undecaprenyl phosphate + formate in the generic compartment 1. mnxr111257 (EC 3.5.1.-, 3.5.1.n3), encoded by arnD;SDY_2452.

Amino acid metabolism: Lysine biosynthesis
- (2S,4S)-4-hydroxy-2,3,4,5-tetrahydrodipicolinate + H(+) + H2O ⇌ pyruvate + L-aspartate 4-semialdehyde in the generic compartment 1. mnxr113514 (EC 4.3.3.7), encoded by dapA;SDY_2667.
- (2S,4S)-4-hydroxy-2,3,4,5-tetrahydrodipicolinate + H(+) + NADPH ⇌ (S)-2,3,4,5-tetrahydrodipicolinate + NADP(+) + H2O in the generic compartment 1. mnxr148597 (EC 1.17.1.8), encoded by dapB;SDY_0053.

N6-L-threonylcarbamoyladenosine37-modified tRNA biosynthesis
- diphosphate + L-threonylcarbamoyladenylate + H2O ⇌ L-threonine + ATP + hydrogencarbonate in the generic compartment 1. mnxr113802 (EC 2.7.7.87), encoded by tsaC;rimN;SDY_3459.

Thiamine metabolism
- 4-amino-2-methyl-5-(diphosphooxymethyl)pyrimidine + 2 H(+) + 2-(2-carboxy-4-methylthiazol-5-yl)ethyl phosphate ⇌ diphosphate + CO2 + thiamine phosphate in the generic compartment 1. mnxr114031 (EC 2.5.1.3), encoded by thiE;SDY_3733.
- CO2 + 1-deoxy-D-xylulose 5-phosphate ⇌ H(+) + pyruvate + D-glyceraldehyde 3-phosphate in the generic compartment 1. mnxr153417 (EC 2.2.1.7), encoded by dxs;SDY_0310.

superpathway of fucose and rhamnose degradation
- alpha-L-fucose ⇌ beta-L-fucose in the generic compartment 1. mnxr114080 (EC 5.1.3.-, 5.1.3.29), encoded by fucU;SDY_3022.
- alpha-L-rhamnose ⇌ beta-L-rhamnose in the generic compartment 1. mnxr114134 (EC 5.1.3.-, 5.1.3.32), encoded by rhaM;SDY_3845.

tetrahydromonapterin biosynthesis
- 5,6,7,8-tetrahydromonapterin + NADP(+) ⇌ H(+) + NADPH + 7,8-dihydromonapterin in the generic compartment 1. mnxr114323 (EC 1.5.1.-, 1.5.1.50), encoded by folM;SDY_1547.

thiamine diphosphate biosynthesis I (E. coli)
- 4-amino-2-methyl-5-(diphosphooxymethyl)pyrimidine + 2 H(+) + 2-[(2R,5Z)-2-carboxy-4-methylthiazol-5(2H)-ylidene]ethyl phosphate ⇌ diphosphate + CO2 + thiamine phosphate in the generic compartment 1. mnxr114610 (EC 2.5.1.3), encoded by thiE;SDY_3733.

L-carnitine degradation I
- (R)-carnitine + ATP + CoA ⇌ diphosphate + AMP + (R)-carnitinyl-CoA in the generic compartment 1. mnxr116018 (EC 6.2.1.-, 6.2.1.48), encoded by caiC;SDY_0059.
- (R)-carnitine + gamma-butyrobetainyl-CoA ⇌ (R)-carnitinyl-CoA + 4-(trimethylamino)butanoate in the generic compartment 1. mnxr151594 (EC 2.8.3.-, 2.8.3.21), encoded by caiB;SDY_0060.

Pyruvate metabolism/TCA Reactions
- oxaloacetate + phosphate ⇌ hydrogencarbonate + phosphoenolpyruvate in the generic compartment 1. mnxr116110 (EC 4.1.1.31), encoded by ppc;SDY_3791.

molybdenum cofactor biosynthesis
- (8S)-3',8-cyclo-7,8-dihydroguanosine 5'-triphosphate ⇌ cyclic pyranopterin phosphate + diphosphate in the generic compartment 1. mnxr121181 (EC 4.6.1.17), encoded by moaC;SDY_0823.

unsaturated, even numbered fatty acid beta-oxidation
- a 4-saturated (2E)-enoyl-CoA ⇌ a (3E)-enoyl-CoA in the generic compartment 1. mnxr122057 (EC 5.3.3.8), encoded by fadB;SDY_3899.

chitin biosynthesis
- beta-D-glucose + alpha-D-glucose ⇌ alpha,alpha-trehalose + H2O in the generic compartment 1. mnxr124067 (EC 3.2.1.28), encoded by treA;SDY_1246.

anhydromuropeptides recycling II
- N-acetyl-beta-D-muramate 6-phosphate + H(+) + ADP ⇌ 1,6-anhydro-N-acetyl-beta-muramate + ATP + H2O in the generic compartment 1. mnxr126222 (EC 2.7.1.170), encoded by anmK;SDY_1863.

5-(carboxymethoxy)uridine biosynthesis
- (S)-S-adenosyl-L-methionine + prephenate ⇌ carboxy-S-adenosyl-L-methionine + 3-phenylpyruvate + H2O in the generic compartment 1. mnxr129274, encoded by cmoA;SDY_1169.

superpathway of L-lysine degradation
- NADH + 2 H(+) + 5-aminopentanoate ⇌ 5-aminopentanal + NAD(+) + H2O in the generic compartment 1. mnxr131676 (EC 1.2.1.19, 1.2.1.3), encoded by patD;SDY_1730.

Glutathione metabolism
- H(+) + ADP + L-glutamate + phosphate ⇌ ATP + 5-oxo-L-proline + 2 H2O in the generic compartment 1. mnxr138674 (EC 3.5.2.9), encoded by pxpA;SDY_0648.

Starch and sucrose metabolism
- ADP-alpha-D-glucose + diphosphate ⇌ alpha-D-glucose 1-phosphate + H(+) + ATP in the generic compartment 1. mnxr145051 (EC 2.7.7.27), encoded by glgC;SDY_3576.

S-adenosyl-L-methionine cycle I
- (S)-4,5-dihydroxypentane-2,3-dione + L-homocysteine ⇌ S-(5-deoxy-beta-D-ribos-5-yl)-L-homocysteine in the generic compartment 1. mnxr146295 (EC 4.4.1.21), encoded by luxS;SDY_2884.

Calvin-Benson-Bassham cycle
- D-ribulose 5-phosphate ⇌ aldehydo-D-ribose 5-phosphate in the generic compartment 1. mnxr146354 (EC 5.3.1.6, 5.3.1.9), encoded by rpiA;SDY_3168.

Selenoamino acid metabolism
- selenophosphate + 2 H(+) + AMP + phosphate ⇌ ATP + hydrogenselenide + H2O in the generic compartment 1. mnxr146403 (EC 2.7.9.3), encoded by selD;SDY_1509.

Porphyrin and chlorophyll metabolism
- NADH + 2 H(+) + sirohydrochlorin ⇌ precorrin-2 + NAD(+) in the generic compartment 1. mnxr146428 (EC 1.3.1.76), encoded by cysG;SDY_3530.
- 2 (S)-S-adenosyl-L-methionine + uroporphyrinogen III ⇌ 2 S-adenosyl-L-homocysteine + H(+) + precorrin-2 in the generic compartment 1. mnxr146715 (EC 2.1.1.107), encoded by cysG;SDY_3530.

Galactose metabolism
- D-tagatofuranose 1,6-bisphosphate ⇌ D-glyceraldehyde 3-phosphate + dihydroxyacetone phosphate in the generic compartment 1. mnxr146532 (EC 4.1.2.13, 4.1.2.40), encoded by gatY;SDY_2269.
- alpha-D-galactose 1-phosphate + H(+) + ADP ⇌ alpha-D-galactose + ATP in the generic compartment 1. mnxr192436 (EC 2.7.1.6), encoded by galK;SDY_0704.

D-Glutamine and D-glutamate metabolism
- H(+) + ADP + UDP-N-acetyl-alpha-D-muramoyl-L-alanyl-D-glutamate + phosphate ⇌ D-glutamate + ATP + UDP-N-acetyl-alpha-D-muramoyl-L-alanine in the generic compartment 1. mnxr146663 (EC 6.3.2.9), encoded by murD;SDY_0118.

Ubiquinone and other terpenoid-quinone biosynthesis
- 2-succinylbenzoate + H2O ⇌ (1R,6R)-6-hydroxy-2-succinyl-cyclohexa-2,4-diene-1-carboxylate in the generic compartment 1. mnxr148517 (EC 4.2.1.113), encoded by menC;SDY_2457.
- pyruvate + (1R,6R)-6-hydroxy-2-succinyl-cyclohexa-2,4-diene-1-carboxylate ⇌ 5-enolpyruvoyl-6-hydroxy-2-succinyl-cyclohex-3-ene-1-carboxylate in the generic compartment 1. mnxr150168 (EC 4.2.99.20), encoded by menH;SDY_2459.

uracil degradation III
- NADH + FMNH2 + uracil + O2 ⇌ FMN + H(+) + (Z)-3-ureidoacrylate + NAD(+) + H2O in the generic compartment 1. mnxr150697 (EC 1.14.99.46), encoded by rutA;SDY_0987.

superpathway of adenosylcobalamin salvage from cobinamide I
- adenosylcob(III)inamide-GDP + alpha-ribazole 5'-phosphate ⇌ GMP + H(+) + adenosylcob(III)alamin 5'-phosphate in the generic compartment 1. mnxr151023 (EC 2.7.8.26), encoded by cobS;SDY_2241.

Sulfite metabolism
- thiocyanate + 2 H(+) + sulfite ⇌ thiosulfate + hydrogen cyanide in the generic compartment 1. mnxr151670 (EC 2.8.1.1), encoded by glpE;SDY_3650.

Cysteine and methionine metabolism
- S-adenosyl-L-homocysteine + H2O ⇌ adenine + S-(5-deoxy-beta-D-ribos-5-yl)-L-homocysteine in the generic compartment 1. mnxr152916 (EC 3.2.2.9), encoded by mtnN;SDY_0175.

Biomass and maintenance functions
- H(+) + ADP + phosphate ⇌ ATP + H2O in the generic compartment 1. mnxr153054 (EC 2.3.1.193, 2.7.1.1, 2.7.1.2, 2.7.11.24, 3.1.3.1, 3.1.3.2, 3.1.3.29, 3.4.21.53, 3.6.1.-, 3.6.1.15, 3.6.1.3, 3.6.1.5, 3.6.1.8, 3.6.2.1, 3.6.3.1, 3.6.3.10, 3.6.3.11, 3.6.3.12, 3.6.3.14, 3.6.3.15, 3.6.3.16, 3.6.3.17, 3.6.3.18, 3.6.3.19, 3.6.3.2, 3.6.3.20, 3.6.3.21, 3.6.3.22, 3.6.3.23, 3.6.3.24, 3.6.3.25, 3.6.3.26, 3.6.3.27, 3.6.3.28, 3.6.3.29, 3.6.3.3, 3.6.3.30, 3.6.3.31, 3.6.3.32, 3.6.3.33, 3.6.3.34, 3.6.3.35, 3.6.3.36, 3.6.3.37, 3.6.3.38, 3.6.3.39, 3.6.3.4, 3.6.3.40, 3.6.3.41, 3.6.3.42, 3.6.3.43, 3.6.3.44, 3.6.3.46, 3.6.3.47, 3.6.3.48, 3.6.3.49, 3.6.3.5, 3.6.3.50, 3.6.3.51, 3.6.3.52, 3.6.3.53, 3.6.3.54, 3.6.3.55, 3.6.3.6, 3.6.3.7, 3.6.3.8, 3.6.3.9, 3.6.4.1, 3.6.4.10, 3.6.4.11, 3.6.4.12, 3.6.4.13, 3.6.4.2, 3.6.4.3, 3.6.4.4, 3.6.4.5, 3.6.4.6, 3.6.4.7, 3.6.4.8, 3.6.4.9, 5.6.1.1, 5.6.1.7, 5.6.1.8, 7.1.2.1, 7.1.2.2, 7.6.2.1, 7.6.2.2), encoded by rhlB;SDY_3969 or ruvA;SDY_1148 or ruvB;SDY_1147.

Pantothenate and CoA biosynthesis
- (2S)-2-acetolactate + H(+) + NADPH ⇌ NADP(+) + (2R)-2,3-dihydroxy-3-methylbutanoate in the generic compartment 1. mnxr173045 (EC 1.1.1.383, 1.1.1.86), encoded by ilvC;SDY_3974.

Riboflavin metabolism
- GTP + 3 H2O ⇌ 2,5-diamino-6-hydroxy-4-(5-phosphoribosylamino)-pyrimidine + diphosphate + 2 H(+) + formate in the generic compartment 1. mnxr188167 (EC 3.5.4.25), encoded by ribA;SDY_1353.

Folate Metabolism
- (6S)-10-formyltetrahydrofolate + H(+) ⇌ 5,10-methenyltetrahydrofolate + H2O in the generic compartment 1. mnxr188454 (EC 1.5.1.15, 3.5.4.9), encoded by folD;SDY_0281.
- (6R)-5,10-methylene-5,6,7,8-tetrahydrofolate + NADP(+) ⇌ 5,10-methenyltetrahydrofolate + NADPH in the generic compartment 1. mnxr188456 (EC 1.5.1.15, 1.5.1.5), encoded by folD;SDY_0281.

NAD Metabolism
- deamido-NAD(+) + diphosphate ⇌ nicotinate beta-D-ribonucleotide + H(+) + ATP in the generic compartment 1. mnxr188513 (EC 2.7.7.1, 2.7.7.18), encoded by nadD;SDY_0561.

Pyrimidine metabolism
- alpha-D-ribose 1-phosphate + cytosine ⇌ cytidine + phosphate in the generic compartment 1. mnxr188732 (EC 2.4.2.2), encoded by ppnP;SDY_0352.

Nucleotides
- adenosine 5'-phosphosulfate + diphosphate ⇌ H(+) + ATP + sulfate in the generic compartment 1. mnxr188820 (EC 2.7.7.4), encoded by cysD;SDY_2951 or cysN;SDY_2950.
- diphosphate + H(+) + dTMP ⇌ dTTP + H2O in the generic compartment 1. mnxr97809 (EC 3.6.1.-, 3.6.1.19, 3.6.1.23, 3.6.1.55, 3.6.1.8, 3.6.1.9), encoded by yceF;SDY_3423.

TCA cycle;CO2 fixation
- succinyl-CoA + ADP + phosphate ⇌ succinate + ATP + CoA in the generic compartment 1. mnxr188878 (EC 6.2.1.5), encoded by sucC;SDY_0666.

Murein Recycling
- N-acetyl-D-glucosamine + ATP ⇌ N-acetyl-alpha-D-glucosamine 6-phosphate + H(+) + ADP in the generic compartment 1. mnxr190109 (EC 2.7.1.59), encoded by nagK;SDY_2031.

Methionine metabolism;Urea cycle and metabolism of amino groups
- S-methyl-5'-thioadenosine + spermidine + H(+) ⇌ S-adenosyl 3-(methylsulfanyl)propylamine + putrescine in the generic compartment 1. mnxr190686 (EC 2.5.1.16), encoded by speE;SDY_0028.

Cofactor and Prosthetic Group Biosynthesis, Pantothenate and CoA Biosynthesis
- 3'-dephospho-CoA + diphosphate ⇌ H(+) + (R)-4'-phosphopantetheine + ATP in the generic compartment 1. mnxr190696 (EC 2.7.7.3), encoded by coaD;SDY_4064.

5'-deoxyadenosine degradation II
- 5'-deoxyadenosine + H2O ⇌ 5-deoxy-D-ribose + adenine in the generic compartment 1. mnxr192382 (EC 3.2.2.9), encoded by mtnN;SDY_0175.

Butirosin and neomycin biosynthesis
- NADH + FMN + 2 H(+) ⇌ FMNH2 + NAD(+) in the generic compartment 1. mnxr192658 (EC 1.5.1.-, 1.5.1.29, 1.5.1.39, 1.5.1.41, 1.5.1.42), encoded by rutF;SDY_0982.

Alanine and Aspartate Metabolism
- D-alanine ⇌ L-alanine in the generic compartment 1. mnxr95693 (EC 2.6.1.21, 5.1.1.1), encoded by alr;SDY_4521.
- L-asparagine + diphosphate + H(+) + AMP ⇌ L-aspartate + ATP + NH4(+) in the generic compartment 1. mnxr96060 (EC 6.3.1.1, 6.3.5.4), encoded by asnA;SDY_4004.

Glycerophospholipid metabolism
- NADH + H(+) + dihydroxyacetone phosphate ⇌ sn-glycerol 3-phosphate + NAD(+) in the generic compartment 1. mnxr99876 (EC 1.1.1.8, 1.1.1.94, 1.1.5.3), encoded by gpsA;SDY_4041.